# Phenylalanine, tyrosine and tryptophan biosynthesis - Citrobacter sp. TBCP-5362
KEGG pathway ciq00400
Organism: Citrobacter sp. TBCP-5362 (Prokaryotes > Bacteria > Enterobacteria > Citrobacter)
Projected from a reference pathway through KEGG orthologs, so not all of it need apply to this organism.
Only part of this genome's gene assignments is listed here.
Class: Metabolism > Amino acid metabolism

## Shikimate pathway, phosphoenolpyruvate + erythrose-4P => chorismate (module M00022, complete in this genome)
1. Phosphoenolpyruvate + D-Erythrose 4-phosphate => 2-Dehydro-3-deoxy-D-arabino-heptonate 7-phosphate. Phosphoenolpyruvate + D-Erythrose 4-phosphate + H2O <=> 2-Dehydro-3-deoxy-D-arabino-heptonate 7-phosphate + Orthophosphate (R01826, EC 2.5.1.54). Catalysed by 3-deoxy-7-phosphoheptulonate synthase: aroF (FD428_05560), aroH (FD428_12005), aroG (FD428_14620).
2. 2-Dehydro-3-deoxy-D-arabino-heptonate 7-phosphate => 3-Dehydroquinate. 2-Dehydro-3-deoxy-D-arabino-heptonate 7-phosphate <=> 3-Dehydroquinate + Orthophosphate (R03083, EC 4.2.3.4). Catalysed by 3-dehydroquinate synthase: aroB (FD428_01655).
3. 3-Dehydroquinate <=> 3-Dehydroshikimate. 3-Dehydroquinate <=> 3-Dehydroshikimate + H2O (R03084, EC 4.2.1.10). Catalysed by 3-dehydroquinate dehydratase II: aroQ (FD428_02295).
4. 3-Dehydroshikimate <=> Shikimate. Shikimate + NADP+ <=> 3-Dehydroshikimate + NADPH + H+ (R02413, EC 1.1.1.25). Catalysed by shikimate dehydrogenase: aroE (FD428_02150).
5. Shikimate => Shikimate 3-phosphate. ATP + Shikimate <=> ADP + Shikimate 3-phosphate (R02412, EC 2.7.1.71). Catalysed by shikimate kinase: aroK (FD428_01650), aroL (FD428_16365).
6. Shikimate 3-phosphate <=> 5-O-(1-Carboxyvinyl)-3-phosphoshikimate. Phosphoenolpyruvate + Shikimate 3-phosphate <=> Orthophosphate + 5-O-(1-Carboxyvinyl)-3-phosphoshikimate (R03460, EC 2.5.1.19). Catalysed by 3-phosphoshikimate 1-carboxyvinyltransferase: aroA (FD428_13485).
7. 5-O-(1-Carboxyvinyl)-3-phosphoshikimate => Chorismate. 5-O-(1-Carboxyvinyl)-3-phosphoshikimate <=> Chorismate + Orthophosphate (R01714, EC 4.2.3.5). Catalysed by chorismate synthase: aroC (FD428_06790).

## Tryptophan biosynthesis, chorismate => tryptophan (module M00023, complete in this genome)
1. Chorismate => Anthranilate. Chorismate + Ammonia <=> Anthranilate + Pyruvate + H2O (R00985, EC 4.1.3.27). Catalysed by anthranilate synthase/phosphoribosyltransferase: trpD (FD428_10320). Alternatively: Chorismate + L-Glutamine <=> Anthranilate + Pyruvate + L-Glutamate (R00986, EC 4.1.3.27). Catalysed by anthranilate synthase/phosphoribosyltransferase: trpD.
2. Anthranilate <=> N-(5-Phospho-D-ribosyl)anthranilate. N-(5-Phospho-D-ribosyl)anthranilate + Diphosphate <=> Anthranilate + 5-Phospho-alpha-D-ribose 1-diphosphate (R01073, EC 2.4.2.18). Catalysed by anthranilate synthase/phosphoribosyltransferase: trpD.
3. N-(5-Phospho-D-ribosyl)anthranilate <=> 1-(2-Carboxyphenylamino)-1-deoxy-D-ribulose 5-phosphate (R03509, EC 5.3.1.24). Catalysed by indole-3-glycerol phosphate synthase / phosphoribosylanthranilate isomerase: trpCF (FD428_10315).
4. 1-(2-Carboxyphenylamino)-1-deoxy-D-ribulose 5-phosphate <=> Indoleglycerol phosphate. 1-(2-Carboxyphenylamino)-1-deoxy-D-ribulose 5-phosphate <=> Indoleglycerol phosphate + CO2 + H2O (R03508, EC 4.1.1.48). Catalysed by indole-3-glycerol phosphate synthase / phosphoribosylanthranilate isomerase: trpCF.
5. Indoleglycerol phosphate <=> L-Tryptophan. L-Serine + Indoleglycerol phosphate <=> L-Tryptophan + D-Glyceraldehyde 3-phosphate + H2O (R02722, EC 4.2.1.20). Catalysed by tryptophan synthase alpha chain: trpA (FD428_10305).

## Phenylalanine biosynthesis, chorismate => phenylpyruvate => phenylalanine (module M00024, complete in this genome)
1. Chorismate <=> Prephenate (R01715, EC 5.4.99.5). Catalysed by chorismate mutase / prephenate dehydratase: pheA (FD428_05570); chorismate mutase / prephenate dehydrogenase: tyrA (FD428_05565).
2. Prephenate => Phenylpyruvate. Prephenate <=> Phenylpyruvate + H2O + CO2 (R01373, EC 4.2.1.51). Catalysed by chorismate mutase / prephenate dehydratase: pheA.
3. Phenylpyruvate <=> L-Phenylalanine. L-Phenylalanine + 2-Oxoglutarate <=> Phenylpyruvate + L-Glutamate (R00694, EC 2.6.1.57, 2.6.1.9). Catalysed by histidinol-phosphate aminotransferase: hisC (FD428_08135); aromatic-amino-acid transaminase: FD428_20015.

## Tyrosine biosynthesis, chorismate => HPP => tyrosine (module M00025, complete in this genome)
1. Chorismate <=> Prephenate. Reaction R01715 (pheA, tyrA), as in step 1 of module M00024.
2. Prephenate <=> 3-(4-Hydroxyphenyl)pyruvate. Prephenate + NAD+ <=> 3-(4-Hydroxyphenyl)pyruvate + CO2 + NADH + H+ (R01728, EC 1.3.1.12). Catalysed by chorismate mutase / prephenate dehydrogenase: tyrA.
3. 3-(4-Hydroxyphenyl)pyruvate <=> L-Tyrosine. L-Tyrosine + 2-Oxoglutarate <=> 3-(4-Hydroxyphenyl)pyruvate + L-Glutamate (R00734, EC 2.6.1.57, 2.6.1.9). Catalysed by histidinol-phosphate aminotransferase: hisC; aromatic-amino-acid transaminase: FD428_20015.

## Further reactions
- Prephenate => L-Arogenate. Oxaloacetate + L-Arogenate <=> L-Aspartate + Prephenate (R01731, EC 2.6.1.57). Catalysed by aromatic-amino-acid transaminase: FD428_20015.
- L-Arogenate => L-Phenylalanine. L-Arogenate <=> L-Phenylalanine + H2O + CO2 (R00691, EC 4.2.1.51). Catalysed by chorismate mutase / prephenate dehydratase: pheA.
- Indoleglycerol phosphate <=> Indole. Indoleglycerol phosphate <=> Indole + D-Glyceraldehyde 3-phosphate (R02340, EC 4.2.1.20). Catalysed by tryptophan synthase alpha chain: trpA.
- Indole => L-Tryptophan. L-Serine + Indole <=> L-Tryptophan + H2O (R00674, EC 4.2.1.20). Catalysed by tryptophan synthase alpha chain: trpA.

## Modules complete in this genome
- Shikimate pathway, phosphoenolpyruvate + erythrose-4P => chorismate (M00022)
- Tryptophan biosynthesis, chorismate => tryptophan (M00023)
- Phenylalanine biosynthesis, chorismate => phenylpyruvate => phenylalanine (M00024)
- Tyrosine biosynthesis, chorismate => HPP => tyrosine (M00025)
